AGORA2 Klebsiella pneumoniae UHKPC27: Reactions with no subsystem
Organism: Klebsiella pneumoniae UHKPC27
1 reaction.

1. bio1
   0.0030965 10-Formyltetrahydrofolate + 0.0030965 2-Demethylmenaquinone 8 + 0.0030965 5-Methyltetrahydrofolate + 0.0030965 acyl carrier protein + 0.025011 Peptidoglycan polymer (n subunits) + 0.0030965 Adenosylcobalamin + 0.42793 L-alanine + 0.0030965 S-Adenosyl-L-methionine + 0.2467 L-arginine + 0.20083 L-asparagine + 0.20083 L-aspartate + 40.1102 ATP + 0.0030965 calcium(2+) + 0.0030965 Chloride + 0.010648 cardiolipin (tetraoctadecanoyl, n-C18:0) + 0.010648 cardiolipin (14-methyl-hexadecanoyl, anteiso-C17) + 0.010648 cardiolipin (15-methyl-hexadecanoyl, iso-C17) + 0.0030965 CoA + 0.0030965 Co2+ + 0.025011 core oligosaccharide lipid A + 0.084104 CTP + 0.0030965 Cu2+ + 0.076147 L-cysteine + 0.013713 dATP + 0.018326 dCTP + 0.018326 dGTP + DNA replication + 0.02504 dTDP-L-rhamnose + 0.013713 dTTP + 0.0030965 FAD + 0.0030965 Fe2+ + 0.0030965 Fe3+ + 0.21909 L-glutamine + 0.21909 L-glutamate + 0.50987 Glycine + 0.0030965 Reduced glutathione + 0.13541 GTP + 35.5403 H2O + 0.079264 L-histidine + 0.2418 L-isoleucine + 0.0030965 potassium + 0.02504 KDO(2)-lipid IV(A) with laurate + 0.37539 L-leucine + 0.28544 L-lysine + 0.1278 L-methionine + 0.0030965 magnesium + 0.0030965 Mn2+ + 0.0030965 Menaquinone 8 + 0.0030965 NAD+ + 0.0030965 NADP+ + 0.010648 phosphatidylethanolamine (dioctadecanoyl, n-C18:0) + 0.010648 Phosphatidylethanolamine (14-methyl-hexadecanoyl, anteiso-C17) + 0.010648 Phosphatidylethanolamine (15-methyl-hexadecanoyl, iso-C17) + 0.010648 Phosphatidylglycerol (dioctadecanoyl, n-C18:0) + 0.010648 Phosphatidylglycerol (14-methyl-hexadecanoyl, anteiso-C17) + 0.010648 Phosphatidylglycerol (15-methyl-hexadecanoyl, iso-C17) + 0.15452 L-phenylalanine + 0.0030965 Protoheme + 0.18435 L-proline + Protein biosynthesis + 0.0030965 Putrescine + 0.0030965 Pyridoxal 5-phosphate + 0.0030965 Ubiquinone-8 + 0.0030965 Riboflavin + RNA transcription + 0.17946 L-serine + 0.0030965 Siroheme + 0.0030965 sulfate + 0.0030965 Spermidine + 0.0030965 5,6,7,8-Tetrahydrofolate + 0.0030965 Thiamine diphosphate + 0.21107 L-threonine + 0.047202 L-tryptophan + 0.12068 L-tyrosine + 0.025011 Undecaprenyl diphosphate + 0.090832 UTP + 0.35223 L-valine + 0.0030965 Zinc => 0.025011 Peptidoglycan polymer (n-1 subunits) + 40 ADP + 0.0030965 apoprotein + Produced biomass + 0.0030965 Cobinamide + 0.0030965 5,6-Dimethylbenzimidazole + 40 H+ + 39.9969 phosphate + 0.4846 Diphosphate  (cytoplasm)